AGORA2 Escherichia coli P0301867 5: Transport, periplasmatic (part 6 of 6)
Organism: Escherichia coli P0301867 5
1140 reactions.

- Sb_Y (Intermediate Of M4) [extracellular space] <=> Sb_Y (Intermediate Of M4) [periplasm]. Sb_Y (Intermediate Of M4) diffusion extracellular to periplasm, no gene assigned.
- SCH 488128 [extracellular space] <=> SCH 488128 [periplasm]. SCH 488128 diffusion extracellular to periplasm, no gene assigned.
- proton [periplasm] + SCH 488128 [periplasm] => proton [cytosol] + SCH 488128 [cytosol]. Glucuronate transport in via proton symport SCH 488128, periplasmatic, no gene assigned.
- SCH 57871 Glucuronide [extracellular space] <=> SCH 57871 Glucuronide [periplasm]. SCH 57871 Glucuronide diffusion extracellular to periplasm, no gene assigned.
- proton [periplasm] + SCH 57871 Glucuronide [periplasm] => proton [cytosol] + SCH 57871 Glucuronide [cytosol]. Glucuronate transport in via proton symport SCH 57871 Glucuronide, periplasmatic, no gene assigned.
- SCH 57871 [cytosol] => SCH 57871 [periplasm]. beta-glucuronidase reaction product export SCH 57871, periplasmatic, no gene assigned.
- SCH 57871 [extracellular space] <=> SCH 57871 [periplasm]. SCH 57871 diffusion extracellular to periplasm, no gene assigned.
- selenite [extracellular space] <=> selenite [periplasm]. selenite diffusion extracellular to periplasm, no gene assigned.
- selenate [extracellular space] <=> selenate [periplasm]. selenate diffusion extracellular to periplasm, no gene assigned.
- D-serine [extracellular space] <=> D-serine [periplasm]. D-serine diffusion extracellular to periplasm, no gene assigned.
- proton [periplasm] + D-serine [periplasm] <=> proton [cytosol] + D-serine [cytosol]. d_Serine transport via proton symport, periplasmatic, no gene assigned.
- L-serine [extracellular space] <=> L-serine [periplasm]. L-serine diffusion extracellular to periplasm, no gene assigned.
- proton [periplasm] + L-serine [periplasm] => proton [cytosol] + L-serine [cytosol]. Major Facilitator (Mfs) Tcdb:2.A.18.8.1, periplasmatic, no gene assigned.
- L-serine [periplasm] <=> L-serine [cytosol]. Major Facilitator (Mfs) Tcdb:2.A.1.44.1, periplasmatic, no gene assigned.
- Nw 1689 Acyl Glucuronide [extracellular space] <=> Nw 1689 Acyl Glucuronide [periplasm]. Nw 1689 Acyl Glucuronide diffusion extracellular to periplasm, no gene assigned.
- proton [periplasm] + Nw 1689 Acyl Glucuronide [periplasm] => proton [cytosol] + Nw 1689 Acyl Glucuronide [cytosol]. Glucuronate transport in via proton symport Nw 1689 Acyl Glucuronide, periplasmatic, no gene assigned.
- Nw 1689 (N-Dealkylated Safinamide) [cytosol] => Nw 1689 (N-Dealkylated Safinamide) [periplasm]. beta-glucuronidase reaction product export Nw 1689 (N-Dealkylated Safinamide), periplasmatic, no gene assigned.
- Nw 1689 (N-Dealkylated Safinamide) [extracellular space] <=> Nw 1689 (N-Dealkylated Safinamide) [periplasm]. Nw 1689 (N-Dealkylated Safinamide) diffusion extracellular to periplasm, no gene assigned.
- Sulfathiazole Glucuronide [extracellular space] <=> Sulfathiazole Glucuronide [periplasm]. Sulfathiazole Glucuronide diffusion extracellular to periplasm, no gene assigned.
- proton [periplasm] + Sulfathiazole Glucuronide [periplasm] => proton [cytosol] + Sulfathiazole Glucuronide [cytosol]. Glucuronate transport in via proton symport Sulfathiazole Glucuronide, periplasmatic, no gene assigned.
- Sulfathiazole [cytosol] => Sulfathiazole [periplasm]. beta-glucuronidase reaction product export Sulfathiazole, periplasmatic, no gene assigned.
- Sulfathiazole [extracellular space] <=> Sulfathiazole [periplasm]. Sulfathiazole diffusion extracellular to periplasm, no gene assigned.
- Siroheme [extracellular space] <=> Siroheme [periplasm]. Siroheme diffusion extracellular to periplasm, no gene assigned.
- ATP [cytosol] + Water [cytosol] + Siroheme [periplasm] => ADP [cytosol] + proton [cytosol] + hydrogenphosphate [cytosol] + Siroheme [cytosol]. Siroheme transport via ABC system, periplasmatic, no gene assigned.
- simvastatin-acyl-glucuronide [extracellular space] <=> simvastatin-acyl-glucuronide [periplasm]. simvastatin-acyl-glucuronide diffusion extracellular to periplasm, no gene assigned.
- proton [periplasm] + simvastatin-acyl-glucuronide [periplasm] => proton [cytosol] + simvastatin-acyl-glucuronide [cytosol]. Glucuronate transport in via proton symport simvastatin-acyl-glucuronide, periplasmatic, no gene assigned.
- 2-Sulfamoylacetylphenol Glucuronide [extracellular space] <=> 2-Sulfamoylacetylphenol Glucuronide [periplasm]. 2-Sulfamoylacetylphenol Glucuronide diffusion extracellular to periplasm, no gene assigned.
- proton [periplasm] + 2-Sulfamoylacetylphenol Glucuronide [periplasm] => proton [cytosol] + 2-Sulfamoylacetylphenol Glucuronide [cytosol]. Glucuronate transport in via proton symport 2-Sulfamoylacetylphenol Glucuronide, periplasmatic, no gene assigned.
- 2-Sulfamoylacetylphenol [cytosol] => 2-Sulfamoylacetylphenol [periplasm]. beta-glucuronidase reaction product export 2-Sulfamoylacetylphenol, periplasmatic, no gene assigned.
- 2-Sulfamoylacetylphenol [extracellular space] <=> 2-Sulfamoylacetylphenol [periplasm]. 2-Sulfamoylacetylphenol diffusion extracellular to periplasm, no gene assigned.
- simvastatin dihydroxy acid form [cytosol] => simvastatin dihydroxy acid form [periplasm]. beta-glucuronidase reaction product export simvastatin dihydroxy acid form, periplasmatic, no gene assigned.
- simvastatin dihydroxy acid form [extracellular space] <=> simvastatin dihydroxy acid form [periplasm]. simvastatin dihydroxy acid form diffusion extracellular to periplasm, no gene assigned.
- SN38 glucuronide [extracellular space] <=> SN38 glucuronide [periplasm]. SN38 glucuronide diffusion extracellular to periplasm, no gene assigned.
- proton [periplasm] + SN38 glucuronide [periplasm] => proton [cytosol] + SN38 glucuronide [cytosol]. Glucuronate transport in via proton symport SN38 glucuronide, periplasmatic, no gene assigned.
- SN-38 [cytosol] => SN-38 [periplasm]. beta-glucuronidase reaction product export SN-38 (active metabolite of irinotecan), periplasmatic, no gene assigned.
- SN-38 [extracellular space] <=> SN-38 [periplasm]. SN-38 diffusion extracellular to periplasm, no gene assigned.
- sulfate [extracellular space] <=> sulfate [periplasm]. sulfate diffusion extracellular to periplasm, no gene assigned.
- proton [periplasm] + sulfate [periplasm] <=> proton [cytosol] + sulfate [cytosol]. sulfate transport in via proton symport, periplasmatic, no gene assigned.
- ATP [cytosol] + Water [cytosol] + sulfate [periplasm] => ADP [cytosol] + proton [cytosol] + hydrogenphosphate [cytosol] + sulfate [cytosol]. sulfate transport via ABC system, periplasmatic (EC 3.6.3.25), no gene assigned.
- Spermidine [extracellular space] <=> Spermidine [periplasm]. Spermidine diffusion extracellular to periplasm, no gene assigned.
- ATP [cytosol] + Water [cytosol] + Spermidine [periplasm] => ADP [cytosol] + proton [cytosol] + hydrogenphosphate [cytosol] + Spermidine [cytosol]. spermidine transport via ABC system, periplasmatic (EC 3.6.3.31), no gene assigned.
- Sulfinpyrazone Glucuronide [extracellular space] <=> Sulfinpyrazone Glucuronide [periplasm]. Sulfinpyrazone Glucuronide diffusion extracellular to periplasm, no gene assigned.
- proton [periplasm] + Sulfinpyrazone Glucuronide [periplasm] => proton [cytosol] + Sulfinpyrazone Glucuronide [cytosol]. Glucuronate transport in via proton symport Sulfinpyrazone Glucuronide, periplasmatic, no gene assigned.
- Sulfinpyrazone Sulfone Glucuronide [extracellular space] <=> Sulfinpyrazone Sulfone Glucuronide [periplasm]. Sulfinpyrazone Sulfone Glucuronide diffusion extracellular to periplasm, no gene assigned.
- proton [periplasm] + Sulfinpyrazone Sulfone Glucuronide [periplasm] => proton [cytosol] + Sulfinpyrazone Sulfone Glucuronide [cytosol]. Glucuronate transport in via proton symport Sulfinpyrazone Sulfone Glucuronide, periplasmatic, no gene assigned.
- Sulfinpyrazone Sulfone [cytosol] => Sulfinpyrazone Sulfone [periplasm]. beta-glucuronidase reaction product export Sulfinpyrazone Sulfone, periplasmatic, no gene assigned.
- Sulfinpyrazone Sulfone [extracellular space] <=> Sulfinpyrazone Sulfone [periplasm]. Sulfinpyrazone Sulfone diffusion extracellular to periplasm, no gene assigned.
- Sulfinpyrazone [cytosol] => Sulfinpyrazone [periplasm]. beta-glucuronidase reaction product export Sulfinpyrazone, periplasmatic, no gene assigned.
- Sulfinpyrazone [extracellular space] <=> Sulfinpyrazone [periplasm]. Sulfinpyrazone diffusion extracellular to periplasm, no gene assigned.
- Sitagliptin M3 (Ether Glucuronide Conjugate Of A Hydroxylated Derivative) [extracellular space] <=> Sitagliptin M3 (Ether Glucuronide Conjugate Of A Hydroxylated Derivative) [periplasm]. Sitagliptin M3 (Ether Glucuronide Conjugate Of A Hydroxylated Derivative) diffusion extracellular to periplasm, no gene assigned.
- proton [periplasm] + Sitagliptin M3 (Ether Glucuronide Conjugate Of A Hydroxylated Derivative) [periplasm] => proton [cytosol] + Sitagliptin M3 (Ether Glucuronide Conjugate Of A Hydroxylated Derivative) [cytosol]. Glucuronate transport in via proton symport Sitagliptin M3 (Ether Glucuronide Conjugate Of A Hydroxylated Derivative), periplasm... <Preview truncated at 128 characters>, no gene assigned.
- Sitagliptin M4 (N-Carbomyl Glucuronide Conjugate) [extracellular space] <=> Sitagliptin M4 (N-Carbomyl Glucuronide Conjugate) [periplasm]. Sitagliptin M4 (N-Carbomyl Glucuronide Conjugate) diffusion extracellular to periplasm, no gene assigned.
- proton [periplasm] + Sitagliptin M4 (N-Carbomyl Glucuronide Conjugate) [periplasm] => proton [cytosol] + Sitagliptin M4 (N-Carbomyl Glucuronide Conjugate) [cytosol]. Glucuronate transport in via proton symport Sitagliptin M4 (N-Carbomyl Glucuronide Conjugate), periplasmatic, no gene assigned.
- Sitagliptin [cytosol] => Sitagliptin [periplasm]. beta-glucuronidase reaction product export Sitagliptin, periplasmatic, no gene assigned.
- Sitagliptin [extracellular space] <=> Sitagliptin [periplasm]. Sitagliptin diffusion extracellular to periplasm, no gene assigned.
- Sucrose [extracellular space] <=> Sucrose [periplasm]. Sucrose diffusion extracellular to periplasm, no gene assigned.
- Phosphoenolpyruvate [cytosol] + Sucrose [periplasm] => Pyruvate [cytosol] + Sucrose 6-phosphate [cytosol]. sucrose transport via PEP:Pyr PTS, periplasmatic, no gene assigned.
- sulfoacetate [extracellular space] <=> sulfoacetate [periplasm]. sulfoacetate diffusion extracellular to periplasm, no gene assigned.
- ATP [cytosol] + Water [cytosol] + sulfoacetate [periplasm] => ADP [cytosol] + proton [cytosol] + hydrogenphosphate [cytosol] + sulfoacetate [cytosol]. sulfoacetate transport via ABC system, periplasmatic, no gene assigned.
- S-4-Hydroxywarfarin Glucuronate [extracellular space] <=> S-4-Hydroxywarfarin Glucuronate [periplasm]. S-4-Hydroxywarfarin Glucuronate diffusion extracellular to periplasm, no gene assigned.
- S-4-Hydroxywarfarin Glucuronate [periplasm] + proton [periplasm] => S-4-Hydroxywarfarin Glucuronate [cytosol] + proton [cytosol]. Glucuronate transport in via proton symport S-4-Hydroxywarfarin Glucuronate, periplasmatic, no gene assigned.
- S-4-Hydroxywarfarin [cytosol] => S-4-Hydroxywarfarin [periplasm]. beta-glucuronidase reaction product export S-4-Hydroxywarfarin, periplasmatic, no gene assigned.
- S-4-Hydroxywarfarin [extracellular space] <=> S-4-Hydroxywarfarin [periplasm]. S-4-Hydroxywarfarin diffusion extracellular to periplasm, no gene assigned.
- S-6-Hydroxywarfarin Glucuronate [extracellular space] <=> S-6-Hydroxywarfarin Glucuronate [periplasm]. S-6-Hydroxywarfarin Glucuronate diffusion extracellular to periplasm, no gene assigned.
- S-6-Hydroxywarfarin Glucuronate [periplasm] + proton [periplasm] => S-6-Hydroxywarfarin Glucuronate [cytosol] + proton [cytosol]. Glucuronate transport in via proton symport S-6-Hydroxywarfarin Glucuronate, periplasmatic, no gene assigned.
- S-6-Hydroxywarfarin [cytosol] => S-6-Hydroxywarfarin [periplasm]. beta-glucuronidase reaction product export S-6-Hydroxywarfarin, periplasmatic, no gene assigned.
- S-6-Hydroxywarfarin [extracellular space] <=> S-6-Hydroxywarfarin [periplasm]. S-6-Hydroxywarfarin diffusion extracellular to periplasm, no gene assigned.
- D-Tagaturonate [extracellular space] <=> D-Tagaturonate [periplasm]. D-Tagaturonate diffusion extracellular to periplasm, no gene assigned.
- ATP [cytosol] + Water [cytosol] + D-Tagaturonate [periplasm] => ADP [cytosol] + proton [cytosol] + hydrogenphosphate [cytosol] + D-Tagaturonate [cytosol]. D-Tagaturonate transport via ABC system, periplasmatic, no gene assigned.
- N-(2-Methyl-3-Chlorophenyl)-Anthranilic Acid [extracellular space] <=> N-(2-Methyl-3-Chlorophenyl)-Anthranilic Acid [periplasm]. N-(2-Methyl-3-Chlorophenyl)-Anthranilic Acid diffusion extracellular to periplasm, no gene assigned.
- proton [periplasm] + N-(2-Methyl-3-Chlorophenyl)-Anthranilic Acid [periplasm] => proton [cytosol] + N-(2-Methyl-3-Chlorophenyl)-Anthranilic Acid [cytosol]. Glucuronate transport in via proton symport N-(2-Methyl-3-Chlorophenyl)-Anthranilic Acid, periplasmatic, no gene assigned.
- Taurine [extracellular space] <=> Taurine [periplasm]. Taurine diffusion extracellular to periplasm, no gene assigned.
- ATP [cytosol] + Water [cytosol] + Taurine [periplasm] => ADP [cytosol] + proton [cytosol] + hydrogenphosphate [cytosol] + Taurine [cytosol]. taurine transport via ABC system, periplasmatic (EC 3.6.3.36), no gene assigned.
- Troglitazone Glucuronide [extracellular space] <=> Troglitazone Glucuronide [periplasm]. Troglitazone Glucuronide diffusion extracellular to periplasm, no gene assigned.
- proton [periplasm] + Troglitazone Glucuronide [periplasm] => proton [cytosol] + Troglitazone Glucuronide [cytosol]. Glucuronate transport in via proton symport Troglitazone Glucuronide, periplasmatic, no gene assigned.
- Troglitazone [cytosol] => Troglitazone [periplasm]. beta-glucuronidase reaction product export Troglitazone, periplasmatic, no gene assigned.
- Troglitazone [extracellular space] <=> Troglitazone [periplasm]. Troglitazone diffusion extracellular to periplasm, no gene assigned.
- 5,6,7,8-Tetrahydrofolate [cytosol] => 5,6,7,8-Tetrahydrofolate [periplasm]. Tetrahydrofolate secretion, periplasmatic, no gene assigned.
- 5,6,7,8-Tetrahydrofolate [extracellular space] <=> 5,6,7,8-Tetrahydrofolate [periplasm]. 5,6,7,8-Tetrahydrofolate diffusion extracellular to periplasm, no gene assigned.
- Thiamin [extracellular space] <=> Thiamin [periplasm]. Thiamin diffusion extracellular to periplasm, no gene assigned.
- ATP [cytosol] + Water [cytosol] + Thiamin [periplasm] => ADP [cytosol] + proton [cytosol] + hydrogenphosphate [cytosol] + Thiamin [cytosol]. thiamine transport via ABC system, periplasmatic, no gene assigned.
- Thiamin [cytosol] => Thiamin [periplasm]. Thiamine export via diffusion, periplasmatic, no gene assigned.
- L-threonine [extracellular space] <=> L-threonine [periplasm]. L-threonine diffusion extracellular to periplasm, no gene assigned.
- proton [periplasm] + L-threonine [periplasm] <=> proton [cytosol] + L-threonine [cytosol]. L-threonine reversible transport via proton symport, periplasmatic, no gene assigned.
- thiomethyl-sulphoxide-conjugate-acetaminophen [cytosol] => thiomethyl-sulphoxide-conjugate-acetaminophen [periplasm]. beta-glucuronidase reaction product export thiomethyl-sulphoxide-conjugate-acetaminophen, periplasmatic, no gene assigned.
- thiomethyl-sulphoxide-conjugate-acetaminophen [extracellular space] <=> thiomethyl-sulphoxide-conjugate-acetaminophen [periplasm]. thiomethyl-sulphoxide-conjugate-acetaminophen diffusion extracellular to periplasm, no gene assigned.
- Thymidine [extracellular space] <=> Thymidine [periplasm]. Thymidine diffusion extracellular to periplasm, no gene assigned.
- proton [periplasm] + Thymidine [periplasm] <=> proton [cytosol] + Thymidine [cytosol]. Thymidine Transport in via Proton Symport Reversible, periplasmatic, no gene assigned.
- Sodium [periplasm] + Thymidine [periplasm] => Sodium [cytosol] + Thymidine [cytosol]. Thymidine Transport in via Sodium Symport, periplasmatic, no gene assigned.
- Tolfenamic Acid 1A [cytosol] => Tolfenamic Acid 1A [periplasm]. beta-glucuronidase reaction product export Tolfenamic Acid 1A, periplasmatic, no gene assigned.
- Tolfenamic Acid 1A [extracellular space] <=> Tolfenamic Acid 1A [periplasm]. Tolfenamic Acid 1A diffusion extracellular to periplasm, no gene assigned.
- Tolfenamic Acid 1B [cytosol] => Tolfenamic Acid 1B [periplasm]. beta-glucuronidase reaction product export Tolfenamic Acid 1B, periplasmatic, no gene assigned.
- Tolfenamic Acid 1B [extracellular space] <=> Tolfenamic Acid 1B [periplasm]. Tolfenamic Acid 1B diffusion extracellular to periplasm, no gene assigned.
- Tolfenamic Acid 1X [cytosol] => Tolfenamic Acid 1X [periplasm]. beta-glucuronidase reaction product export Tolfenamic Acid 1X, periplasmatic, no gene assigned.
- Tolfenamic Acid 1X [extracellular space] <=> Tolfenamic Acid 1X [periplasm]. Tolfenamic Acid 1X diffusion extracellular to periplasm, no gene assigned.
- Tolfenamic Acid 2A [cytosol] => Tolfenamic Acid 2A [periplasm]. beta-glucuronidase reaction product export Tolfenamic Acid 2A, periplasmatic, no gene assigned.
- Tolfenamic Acid 2A [extracellular space] <=> Tolfenamic Acid 2A [periplasm]. Tolfenamic Acid 2A diffusion extracellular to periplasm, no gene assigned.
- Tolfenamic Acid 2 [cytosol] => Tolfenamic Acid 2 [periplasm]. beta-glucuronidase reaction product export Tolfenamic Acid 2, periplasmatic, no gene assigned.
- Tolfenamic Acid 2 [extracellular space] <=> Tolfenamic Acid 2 [periplasm]. Tolfenamic Acid 2 diffusion extracellular to periplasm, no gene assigned.
- Tolfenamic Acid 3 [cytosol] => Tolfenamic Acid 3 [periplasm]. beta-glucuronidase reaction product export Tolfenamic Acid 3, periplasmatic, no gene assigned.
- Tolfenamic Acid 3 [extracellular space] <=> Tolfenamic Acid 3 [periplasm]. Tolfenamic Acid 3 diffusion extracellular to periplasm, no gene assigned.
- Tolfenamic Acid 4 [cytosol] => Tolfenamic Acid 4 [periplasm]. beta-glucuronidase reaction product export Tolfenamic Acid 4, periplasmatic, no gene assigned.
- Tolfenamic Acid 4 [extracellular space] <=> Tolfenamic Acid 4 [periplasm]. Tolfenamic Acid 4 diffusion extracellular to periplasm, no gene assigned.
- N-(2-Hydroxymethyl-3-Chlorophenyl)-Anthranilic Acid [extracellular space] <=> N-(2-Hydroxymethyl-3-Chlorophenyl)-Anthranilic Acid [periplasm]. N-(2-Hydroxymethyl-3-Chlorophenyl)-Anthranilic Acid  diffusion extracellular to periplasm, no gene assigned.
- proton [periplasm] + N-(2-Hydroxymethyl-3-Chlorophenyl)-Anthranilic Acid [periplasm] => proton [cytosol] + N-(2-Hydroxymethyl-3-Chlorophenyl)-Anthranilic Acid [cytosol]. Glucuronate transport in via proton symport N-(2-Hydroxymethyl-3-Chlorophenyl)-Anthranilic Acid, periplasmatic, no gene assigned.
- N-(2-Hydroxymethyl-3-Chloro-4-Hydroxyphenyl)-Anthranilic Acid [extracellular space] <=> N-(2-Hydroxymethyl-3-Chloro-4-Hydroxyphenyl)-Anthranilic Acid [periplasm]. N-(2-Hydroxymethyl-3-Chloro-4-Hydroxyphenyl)-Anthranilic Acid  diffusion extracellular to periplasm, no gene assigned.
- proton [periplasm] + N-(2-Hydroxymethyl-3-Chloro-4-Hydroxyphenyl)-Anthranilic Acid [periplasm] => proton [cytosol] + N-(2-Hydroxymethyl-3-Chloro-4-Hydroxyphenyl)-Anthranilic Acid [cytosol]. Glucuronate transport in via proton symport N-(2-Hydroxymethyl-3-Chloro-4-Hydroxyphenyl)-Anthranilic Acid, periplasmatic, no gene assigned.
- N-(2-Formyl-3-Chlorophenyl) Anthranilic Acid [extracellular space] <=> N-(2-Formyl-3-Chlorophenyl) Anthranilic Acid [periplasm]. N-(2-Formyl-3-Chlorophenyl) Anthranilic Acid  diffusion extracellular to periplasm, no gene assigned.
- proton [periplasm] + N-(2-Formyl-3-Chlorophenyl) Anthranilic Acid [periplasm] => proton [cytosol] + N-(2-Formyl-3-Chlorophenyl) Anthranilic Acid [cytosol]. Glucuronate transport in via proton symport N-(2-Formyl-3-Chlorophenyl) Anthranilic Acid, periplasmatic, no gene assigned.
- Tolfenamic Acid M4A [extracellular space] <=> Tolfenamic Acid M4A [periplasm]. Tolfenamic Acid M4A diffusion extracellular to periplasm, no gene assigned.
- proton [periplasm] + Tolfenamic Acid M4A [periplasm] => proton [cytosol] + Tolfenamic Acid M4A [cytosol]. Glucuronate transport in via proton symport Tolfenamic Acid M4A, periplasmatic, no gene assigned.
- N-(2-Methyl-3- Chloro-4-Hydroxyphenyl)-Anthranilic Acid [extracellular space] <=> N-(2-Methyl-3- Chloro-4-Hydroxyphenyl)-Anthranilic Acid [periplasm]. N-(2-Methyl-3- Chloro-4-Hydroxyphenyl)-Anthranilic Acid  diffusion extracellular to periplasm, no gene assigned.
- proton [periplasm] + N-(2-Methyl-3- Chloro-4-Hydroxyphenyl)-Anthranilic Acid [periplasm] => proton [cytosol] + N-(2-Methyl-3- Chloro-4-Hydroxyphenyl)-Anthranilic Acid [cytosol]. Glucuronate transport in via proton symport N-(2-Methyl-3- Chloro-4-Hydroxyphenyl)-Anthranilic Acid, periplasmatic, no gene assigned.
- Tolfenamic Acid M5A [extracellular space] <=> Tolfenamic Acid M5A [periplasm]. Tolfenamic Acid M5A diffusion extracellular to periplasm, no gene assigned.
- proton [periplasm] + Tolfenamic Acid M5A [periplasm] => proton [cytosol] + Tolfenamic Acid M5A [cytosol]. Glucuronate transport in via proton symport Tolfenamic Acid M5A, periplasmatic, no gene assigned.
- Tolfenamic Acid M5B [extracellular space] <=> Tolfenamic Acid M5B [periplasm]. Tolfenamic Acid M5B diffusion extracellular to periplasm, no gene assigned.
- proton [periplasm] + Tolfenamic Acid M5B [periplasm] => proton [cytosol] + Tolfenamic Acid M5B [cytosol]. Glucuronate transport in via proton symport Tolfenamic Acid M5B, periplasmatic, no gene assigned.
- N-(2-Methyl-3-Chloro-5-Hydroxyphenyl)-Anthranilic Acid [extracellular space] <=> N-(2-Methyl-3-Chloro-5-Hydroxyphenyl)-Anthranilic Acid [periplasm]. N-(2-Methyl-3-Chloro-5-Hydroxyphenyl)-Anthranilic Acid  diffusion extracellular to periplasm, no gene assigned.
- proton [periplasm] + N-(2-Methyl-3-Chloro-5-Hydroxyphenyl)-Anthranilic Acid [periplasm] => proton [cytosol] + N-(2-Methyl-3-Chloro-5-Hydroxyphenyl)-Anthranilic Acid [cytosol]. Glucuronate transport in via proton symport N-(2-Methyl-3-Chloro-5-Hydroxyphenyl)-Anthranilic Acid, periplasmatic, no gene assigned.
- N-(2-Methyl-3-Chloro-5-Hydroxyphenyl)-Anthranilic Acid [cytosol] => N-(2-Methyl-3-Chloro-5-Hydroxyphenyl)-Anthranilic Acid [periplasm]. beta-glucuronidase reaction product export N-(2-Methyl-3-Chloro-5-Hydroxyphenyl)-Anthranilic Acid, periplasmatic, no gene assigned.
- N-(2-Carboxy-3-Chlorophenyl)-Anthranilic Acid [extracellular space] <=> N-(2-Carboxy-3-Chlorophenyl)-Anthranilic Acid [periplasm]. N-(2-Carboxy-3-Chlorophenyl)-Anthranilic Acid  diffusion extracellular to periplasm, no gene assigned.
- proton [periplasm] + N-(2-Carboxy-3-Chlorophenyl)-Anthranilic Acid [periplasm] => proton [cytosol] + N-(2-Carboxy-3-Chlorophenyl)-Anthranilic Acid [cytosol]. Glucuronate transport in via proton symport N-(2-Carboxy-3-Chlorophenyl)-Anthranilic Acid, periplasmatic, no gene assigned.
- N-(2-Methyl-3-Chloro-4-Metoxyphenyl)-Anthranilic Acid [extracellular space] <=> N-(2-Methyl-3-Chloro-4-Metoxyphenyl)-Anthranilic Acid [periplasm]. N-(2-Methyl-3-Chloro-4-Metoxyphenyl)-Anthranilic Acid  diffusion extracellular to periplasm, no gene assigned.
- proton [periplasm] + N-(2-Methyl-3-Chloro-4-Metoxyphenyl)-Anthranilic Acid [periplasm] => proton [cytosol] + N-(2-Methyl-3-Chloro-4-Metoxyphenyl)-Anthranilic Acid [cytosol]. Glucuronate transport in via proton symport N-(2-Methyl-3-Chloro-4-Metoxyphenyl)-Anthranilic Acid, periplasmatic, no gene assigned.
- Tolfenamic Acid [cytosol] => Tolfenamic Acid [periplasm]. beta-glucuronidase reaction product export Tolfenamic Acid, periplasmatic, no gene assigned.
- Tolfenamic Acid [extracellular space] <=> Tolfenamic Acid [periplasm]. Tolfenamic Acid diffusion extracellular to periplasm, no gene assigned.
- Telmisartan Glucuronide [extracellular space] <=> Telmisartan Glucuronide [periplasm]. Telmisartan Glucuronide diffusion extracellular to periplasm, no gene assigned.
- proton [periplasm] + Telmisartan Glucuronide [periplasm] => proton [cytosol] + Telmisartan Glucuronide [cytosol]. Glucuronate transport in via proton symport Telmisartan Glucuronide, periplasmatic, no gene assigned.
- Telmisartan [cytosol] => Telmisartan [periplasm]. beta-glucuronidase reaction product export Telmisartan, periplasmatic, no gene assigned.
- Telmisartan [extracellular space] <=> Telmisartan [periplasm]. Telmisartan diffusion extracellular to periplasm, no gene assigned.
- thiomethyl-conjugate-acetaminophen [cytosol] => thiomethyl-conjugate-acetaminophen [periplasm]. beta-glucuronidase reaction product export thiomethyl-conjugate-acetaminophen, periplasmatic, no gene assigned.
- thiomethyl-conjugate-acetaminophen [extracellular space] <=> thiomethyl-conjugate-acetaminophen [periplasm]. thiomethyl-conjugate-acetaminophen diffusion extracellular to periplasm, no gene assigned.
- Trimethylamine N-oxide [extracellular space] <=> Trimethylamine N-oxide [periplasm]. Trimethylamine N-oxide diffusion extracellular to periplasm, no gene assigned.
- trimethylamine [extracellular space] <=> trimethylamine [periplasm]. trimethylamine diffusion extracellular to periplasm, no gene assigned.
- Tolcapone N-Acetyl Amino Glucuronide [extracellular space] <=> Tolcapone N-Acetyl Amino Glucuronide [periplasm]. Tolcapone N-Acetyl Amino Glucuronide diffusion extracellular to periplasm, no gene assigned.
- proton [periplasm] + Tolcapone N-Acetyl Amino Glucuronide [periplasm] => proton [cytosol] + Tolcapone N-Acetyl Amino Glucuronide [cytosol]. Glucuronate transport in via proton symport Tolcapone N-Acetyl Amino Glucuronide, periplasmatic, no gene assigned.
- Tolcapone N-Acetyl Amino Metabolite [cytosol] => Tolcapone N-Acetyl Amino Metabolite [periplasm]. beta-glucuronidase reaction product export Tolcapone N-Acetyl Amino Metabolite, periplasmatic, no gene assigned.
- Tolcapone N-Acetyl Amino Metabolite [extracellular space] <=> Tolcapone N-Acetyl Amino Metabolite [periplasm]. Tolcapone N-Acetyl Amino Metabolite diffusion extracellular to periplasm, no gene assigned.
- Tolcapone Amine Glucuronide [extracellular space] <=> Tolcapone Amine Glucuronide [periplasm]. Tolcapone Amine Glucuronide diffusion extracellular to periplasm, no gene assigned.
- proton [periplasm] + Tolcapone Amine Glucuronide [periplasm] => proton [cytosol] + Tolcapone Amine Glucuronide [cytosol]. Glucuronate transport in via proton symport Tolcapone Amine Glucuronide, periplasmatic, no gene assigned.
- Tolcapone Amine Derivative [cytosol] => Tolcapone Amine Derivative [periplasm]. beta-glucuronidase reaction product export Tolcapone Amine Derivative, periplasmatic, no gene assigned.
- Tolcapone Amine Derivative [extracellular space] <=> Tolcapone Amine Derivative [periplasm]. Tolcapone Amine Derivative diffusion extracellular to periplasm, no gene assigned.
- Tolcapone 3-Beta-D-Glucuronide [extracellular space] <=> Tolcapone 3-Beta-D-Glucuronide [periplasm]. Tolcapone 3-Beta-D-Glucuronide diffusion extracellular to periplasm, no gene assigned.
- proton [periplasm] + Tolcapone 3-Beta-D-Glucuronide [periplasm] => proton [cytosol] + Tolcapone 3-Beta-D-Glucuronide [cytosol]. Glucuronate transport in via proton symport Tolcapone 3-Beta-D-Glucuronide, periplasmatic, no gene assigned.
- Tolcapone [cytosol] => Tolcapone [periplasm]. beta-glucuronidase reaction product export Tolcapone?Ñ?è, periplasmatic, no gene assigned.
- Tolcapone [extracellular space] <=> Tolcapone [periplasm]. Tolcapone?Ñ?è diffusion extracellular to periplasm, no gene assigned.
- Tempol Hydroxylamine [cytosol] => Tempol Hydroxylamine [periplasm]. beta-glucuronidase reaction product export Tempol Hydroxylamine, periplasmatic, no gene assigned.
- Tempol Hydroxylamine [extracellular space] <=> Tempol Hydroxylamine [periplasm]. Tempol Hydroxylamine diffusion extracellular to periplasm, no gene assigned.
- Tempol 1-O-Glucuronide And 4-O-Glucoside [extracellular space] <=> Tempol 1-O-Glucuronide And 4-O-Glucoside [periplasm]. Tempol 1-O-Glucuronide And 4-O-Glucoside diffusion extracellular to periplasm, no gene assigned.
- proton [periplasm] + Tempol 1-O-Glucuronide And 4-O-Glucoside [periplasm] => proton [cytosol] + Tempol 1-O-Glucuronide And 4-O-Glucoside [cytosol]. Glucuronate transport in via proton symport Tempol 1-O-Glucuronide And 4-O-Glucoside, periplasmatic, no gene assigned.
- Tempol 4-O-Glucuronide [extracellular space] <=> Tempol 4-O-Glucuronide [periplasm]. Tempol 4-O-Glucuronide diffusion extracellular to periplasm, no gene assigned.
- proton [periplasm] + Tempol 4-O-Glucuronide [periplasm] => proton [cytosol] + Tempol 4-O-Glucuronide [cytosol]. Glucuronate transport in via proton symport Tempol 4-O-Glucuronide, periplasmatic, no gene assigned.
- Tempol 4-O-Glucoside [cytosol] => Tempol 4-O-Glucoside [periplasm]. beta-glucuronidase reaction product export Tempol 4-O-Glucoside, periplasmatic, no gene assigned.
- Tempol 4-O-Glucoside [extracellular space] <=> Tempol 4-O-Glucoside [periplasm]. Tempol 4-O-Glucoside diffusion extracellular to periplasm, no gene assigned.
- Trehalose [extracellular space] <=> Trehalose [periplasm]. Trehalose diffusion extracellular to periplasm, no gene assigned.
- Phosphoenolpyruvate [cytosol] + Trehalose [periplasm] => Pyruvate [cytosol] + alpha,alpha-Trehalose 6-phosphate [cytosol]. trehalose transport via PEP:Pyr PTS, periplasmatic (EC 2.7.1.69), no gene assigned.
- L-tryptophan [extracellular space] <=> L-tryptophan [periplasm]. L-tryptophan diffusion extracellular to periplasm, no gene assigned.
- proton [periplasm] + L-tryptophan [periplasm] <=> proton [cytosol] + L-tryptophan [cytosol]. L-tryptophan reversible transport via proton symport, periplasmatic, no gene assigned.
- thiomethyl-sulphoxide-acetaminophen-glucuronide [extracellular space] <=> thiomethyl-sulphoxide-acetaminophen-glucuronide [periplasm]. thiomethyl-sulphoxide-acetaminophen-glucuronide diffusion extracellular to periplasm, no gene assigned.
- proton [periplasm] + thiomethyl-sulphoxide-acetaminophen-glucuronide [periplasm] => proton [cytosol] + thiomethyl-sulphoxide-acetaminophen-glucuronide [cytosol]. Glucuronate transport in via proton symport thiomethyl-sulphoxide-acetaminophen-glucuronide, periplasmatic, no gene assigned.
- thiosulfate(2-) [extracellular space] <=> thiosulfate(2-) [periplasm]. thiosulfate(2-) diffusion extracellular to periplasm, no gene assigned.
- ATP [cytosol] + Water [cytosol] + thiosulfate(2-) [periplasm] => ADP [cytosol] + proton [cytosol] + hydrogenphosphate [cytosol] + thiosulfate(2-) [cytosol]. thiosulfate transport via ABC system, periplasmatic (EC 3.6.3.25), no gene assigned.
- tetradecanoate (n-C14:0) [extracellular space] <=> tetradecanoate (n-C14:0) [periplasm]. tetradecanoate (n-C14:0) diffusion extracellular to periplasm, no gene assigned.
- proton [periplasm] + tetradecanoate (n-C14:0) [periplasm] => proton [cytosol] + tetradecanoate (n-C14:0) [cytosol]. Tetradecanoate transport via proton symport, periplasmatic, no gene assigned.
- L-tyrosine [extracellular space] <=> L-tyrosine [periplasm]. L-tyrosine diffusion extracellular to periplasm, no gene assigned.
- proton [periplasm] + L-tyrosine [periplasm] <=> proton [cytosol] + L-tyrosine [cytosol]. L-tyrosine reversible transport via proton symport, periplasmatic, no gene assigned.
- uracil [extracellular space] <=> uracil [periplasm]. uracil diffusion extracellular to periplasm, no gene assigned.
- proton [periplasm] + uracil [periplasm] => proton [cytosol] + uracil [cytosol]. uracil transport in via proton symport, periplasmatic, no gene assigned.
- Uridine [extracellular space] <=> Uridine [periplasm]. Uridine diffusion extracellular to periplasm, no gene assigned.
- proton [periplasm] + Uridine [periplasm] <=> proton [cytosol] + Uridine [cytosol]. Uridine Transport in via Proton Symport Reversible, periplasmatic, no gene assigned.
- Sodium [periplasm] + Uridine [periplasm] => Sodium [cytosol] + Uridine [cytosol]. Uridine Transport in via Sodium Symport, periplasmatic, no gene assigned.
- L-valine [extracellular space] <=> L-valine [periplasm]. L-valine diffusion extracellular to periplasm, no gene assigned.
- ATP [cytosol] + Water [cytosol] + L-valine [periplasm] => ADP [cytosol] + proton [cytosol] + hydrogenphosphate [cytosol] + L-valine [cytosol]. L-valine transport via ABC system, periplasmatic, no gene assigned.
- proton [periplasm] + L-valine [periplasm] <=> proton [cytosol] + L-valine [cytosol]. L-valine reversible transport via proton symport, periplasmatic, no gene assigned.
- Xanthine [extracellular space] <=> Xanthine [periplasm]. Xanthine diffusion extracellular to periplasm, no gene assigned.
- proton [periplasm] + Xanthine [periplasm] => proton [cytosol] + Xanthine [cytosol]. xanthine transport in via proton symport, periplasmatic, no gene assigned.
- aldehydo-D-xylose [extracellular space] <=> aldehydo-D-xylose [periplasm]. aldehydo-D-xylose diffusion extracellular to periplasm, no gene assigned.
- ATP [cytosol] + Water [cytosol] + aldehydo-D-xylose [periplasm] => ADP [cytosol] + proton [cytosol] + hydrogenphosphate [cytosol] + aldehydo-D-xylose [cytosol]. D-xylose transport via ABC system, periplasmatic, no gene assigned.
- aldehydo-D-xylose [periplasm] <=> aldehydo-D-xylose [cytosol]. D-Xylose Reversible Transport, periplasmatic, no gene assigned.
- Zinc [extracellular space] <=> Zinc [periplasm]. Zinc diffusion extracellular to periplasm, no gene assigned.
- ATP [cytosol] + Water [cytosol] + Zinc [periplasm] => ADP [cytosol] + proton [cytosol] + hydrogenphosphate [cytosol] + Zinc [cytosol]. zinc transport via ABC system, periplasmatic (EC 3.6.3.5), no gene assigned.